1522315.4 (emmamglass/ProbioticsAndWomensHealth): Steroid hormone biosynthesis
Organism: Numidum massiliense
7 reactions and 3 genes.
The model file names no subsystems; reactions are grouped by the subsystem or pathway that their identifiers have in BiGG, VMH, KEGG or MetaCyc, so a group may be only a fragment of its pathway.
The model names genes by KEGG entries, such as meku:HUW50_24170. These are probably homologs, not this organism's own genes.

reaction | equation | compartment | EC | gene rule | PMID
Estrone 3-sulfate sulfohydrolase | Estrone 3-sulfate + H2O -> Estrone + Sulfate + H+ | cytosol | 3.1.6.1, 3.1.6.2 | meku:HUW50_24170 or vir:X953_15095 | -
17beta,20alpha-hydroxysteroid dehydrogenase | Estradiol + NAD <-> NADH + H+ + Estrone | cytosol | 1.1.1.51, 1.1.1.62 | kna:B0W47_14495 | -
17beta,20alpha-hydroxysteroid dehydrogenase | NADP + Estradiol <-> NADPH + H+ + Estrone | cytosol | 1.1.1.51, 1.1.1.62 | kna:B0W47_14495 | -
Androst-5-ene-3beta,17beta-diol:NADP+ oxidoreductase | Androstenediol + NADP <-> DHA + NADPH + H+ | cytosol | 1.1.1.51 | kna:B0W47_14495 | -
Androst-5-ene-3beta,17beta-diol:NAD+ oxidoreductase | NAD + Androstenediol <-> NADH + H+ + DHA | cytosol | 1.1.1.51 | kna:B0W47_14495 | -
3-Alpha (17-Beta)-Hydroxysteroid Dehydrogenase (Nad+) | Testosterone + NAD <-> Androstenedione + NADH + H+ | cytosol | 1.1.1.239, 1.1.1.51, 1.1.1.63 | kna:B0W47_14495 | -
Testosterone 17-Beta-Dehydrogenase (Nadp+) | NADP + Testosterone <-> NADPH + H+ + Androstenedione | cytosol | 1.1.1.51, 1.1.1.64 | kna:B0W47_14495 | -